Pyrimidine synthesis in Bacteroides ovatus CL02T12C04
Subsystem of AGORA2 Bacteroides ovatus CL02T12C04, a genome-scale metabolic model of Bacteroides ovatus CL02T12C04, version 2.01. It holds 22 reactions and 19 genes.

reaction | equation | compartment | EC | gene rule | PMID
CBPS: Carbamoyl-Phosphate Synthase (Glutamine-Hydrolysing) | 2 ATP + L-glutamine + H2O + Bicarbonate -> 2 ADP + Carbamoyl phosphate + L-glutamate + 2 H+ + phosphate | cytosol | 6.3.5.5 | 997885.3.133_4.peg or 997885.3.134_1.peg or 997885.3.6212_1.peg | -
ASPCT: aspartate carbamoyltransferase | L-aspartate + Carbamoyl phosphate -> N-Carbamoyl-L-aspartate + H+ + phosphate | cytosol | 2.1.3.2 | 997885.3.414_5.peg | -
DHORTS: Dihydroorotase | (S)-dihydroorotate + H2O <-> N-Carbamoyl-L-aspartate + H+ | cytosol | 3.5.2.3 | 997885.3.1677_6.peg | -
CTPS2: CTP Synthase (Glutamine) | ATP + L-glutamine + H2O + UTP -> ADP + CTP + L-glutamate + 2 H+ + phosphate | cytosol | 6.3.4.2 | 997885.3.189_19.peg | -
DHORDfum: Fumarate dependent DHORD | (S)-dihydroorotate + Fumarate -> Orotate + Succinate | cytosol | 1.3.98.1 | 997885.3.620_9.peg | -
OROTPT: Orotidine-5-phosphate pyrophosphate phosphoribosyltransferase | Orotate + 5-Phospho-alpha-D-ribose 1-diphosphate -> Orotidine 5-phosphate + Diphosphate | cytosol | 2.4.2.10 | 997885.3.4332_13.peg | -
OMPDC: Orotidine-5-Phosphate Decarboxylase | H+ + Orotidine 5-phosphate -> CO2 + UMP | cytosol | 4.1.1.23 | 997885.3.2855_14.peg | -
URIK1: Uridine Kinase (ATP:Uridine) | ATP + Uridine -> ADP + H+ + UMP | cytosol | 2.7.1.213, 2.7.1.48 | (HMPREF1069_RS08265 or udk or HMPREF1069_RS27365) or HMPREF1069_RS00165 | -
URIK10: cytidine kinase (dCTP:Cytidine) | Cytidine + dCTP -> CMP + dCDP + H+ | cytosol | 2.7.1.48 | HMPREF1069_RS00165 | -
URIK11: cytidine kinase (dUTP:Cytidine) | Cytidine + dUTP -> CMP + dUDP + H+ | cytosol | 2.7.1.48 | HMPREF1069_RS00165 | -
URIK12: cytidine kinase (dATP:Cytidine) | Cytidine + dATP -> CMP + dADP + H+ | cytosol | 2.7.1.48 | HMPREF1069_RS00165 | -
URIK13: cytidine kinase (dGTP:Cytidine) | Cytidine + dGTP -> CMP + dGDP + H+ | cytosol | 2.7.1.48 | HMPREF1069_RS00165 | -
URIK14: cytidine kinase (dTTP:Cytidine) | Cytidine + dTTP -> CMP + dTDP + H+ | cytosol | 2.7.1.48 | HMPREF1069_RS00165 | -
URIK2: uridine kinase (GTP:Uridine) | GTP + Uridine -> GDP + H+ + UMP | cytosol | 2.7.1.48 | (HMPREF1069_RS27365 or udk or HMPREF1069_RS08265) or HMPREF1069_RS00165 | -
URIK3: uridine kinase (ITP:Uridine) | ITP(3-) + Uridine -> H+ + IDP(3-) + UMP | cytosol | 2.7.1.48 | (udk or HMPREF1069_RS27365 or HMPREF1069_RS08265) or HMPREF1069_RS00165 | -
URIK4: uridine kinase (UTP:Uridine) | Uridine + UTP -> H+ + UDP + UMP | cytosol | 2.7.1.48 | HMPREF1069_RS00165 | -
URIK5: uridine kinase (dCTP:Uridine) | dCTP + Uridine -> dCDP + H+ + UMP | cytosol | 2.7.1.48 | HMPREF1069_RS00165 | -
URIK6: uridine kinase (dUTP:Uridine) | dUTP + Uridine -> dUDP + H+ + UMP | cytosol | 2.7.1.48 | HMPREF1069_RS00165 | -
URIK7: uridine kinase (dATP:Uridine) | dATP + Uridine -> dADP + H+ + UMP | cytosol | 2.7.1.48 | HMPREF1069_RS00165 | -
URIK8: uridine kinase (dGTP:Uridine) | dGTP + Uridine -> dGDP + H+ + UMP | cytosol | 2.7.1.48 | HMPREF1069_RS00165 | -
URIK9: uridine kinase (dTTP:Uridine) | dTTP + Uridine -> dTDP + H+ + UMP | cytosol | 2.7.1.48 | HMPREF1069_RS00165 | -
YUMPS: yUMP synthetase | alpha-D-Ribose 5-phosphate + uracil <-> H2O + Pseudouridine 5-phosphate | cytosol | 4.2.1.70 | (HMPREF1069_RS23435 and HMPREF1069_RS13455) or (HMPREF1069_RS20640 and unknown gene and HMPREF1069_RS12040 and unknown gene and (Bovatus_RS19475 or HMPREF1069_RS29545) and unknown gene) | -